Cardiolipin Biosynthesis CL(20:2(11Z,14Z)/18:2(9Z,12Z)/20:2(11Z,14Z)/18:4(6Z,9Z,12Z,15Z)) (SMP0703500)

Organism: Rattus norvegicus
Category: Metabolite Pathway / Metabolic

Summary
Cardiolipin (CL) is an important component of the inner mitochondrial membrane where it constitutes about 20% of the total lipid composition. It is essential for the optimal function of numerous enzymes that are involved in mitochondrial energy metabolism (Wikipedia). Cardiolipin biosynthesis occurs mainly in the mitochondria, but there also exists an alternative synthesis route for CDP-diacylglycerol that takes place in the endoplasmic reticulum. This second route may supplement this pathway. All membrane-localized enzymes are coloured dark green in the image. First, dihydroxyacetone phosphate (or glycerone phosphate) from glycolysis is used by the cytosolic enzyme glycerol-3-phosphate dehydrogenase [NAD(+)] to synthesize sn-glycerol 3-phosphate. Second, the mitochondrial outer membrane enzyme glycerol-3-phosphate acyltransferase esterifies an acyl-group to the sn-1 position of sn-glycerol 3-phosphate to form 1-acyl-sn-glycerol 3-phosphate (lysophosphatidic acid or LPA). Third, the enzyme 1-acyl-sn-glycerol-3-phosphate acyltransferase converts LPA into phosphatidic acid (PA or 1,2-diacyl-sn-glycerol 3-phosphate) by esterifying an acyl-group to the sn-2 position of the glycerol backbone. PA is then transferred to the inner mitochondrial membrane to continue cardiolipin synthesis. Fourth, magnesium-dependent phosphatidate cytidylyltransferase catalyzes the conversion of PA into CDP-diacylglycerol. Fifth, CDP-diacylglycerol--glycerol-3-phosphate 3-phosphatidyltransferase synthesizes phosphatidylglycerophosphate (PGP). Sixth, phosphatidylglycerophosphatase and protein-tyrosine phosphatase dephosphorylates PGP to form phosphatidylglycerol (PG). Last, cardiolipin synthase catalyzes the synthesis of cardiolipin by transferring a phosphatidyl group from a second CDP-diacylglycerol to PG. It requires a divalent metal cation cofactor.

References
PMID 15057822, PMID 22673903, PMID 15489334, PMID 15632090